esiliculosus (AuReMe/aureme_docker): pyrimidine deoxyribonucleotides de novo biosynthesis III
Organism: an organism or community that the file does not name
8 reactions and 24 genes.
The model file names no subsystems; reactions are grouped by the subsystem or pathway that their identifiers have in BiGG, VMH, KEGG or MetaCyc, so a group may be only a fragment of its pathway.

1. ATP:dTMP phosphotransferase
   dTMP + ATP -> ADP + dTDP  (cytosol)
   Genes: Ec-20_004950

2. ATP:nucleoside-diphosphate phosphatransferase
   ATP + dTDP -> ADP + dTTP  (cytosol)
   Genes: Ec-22_003280 or Ec-11_004330 or Ec-03_001380 or Ec-04_001140 or Ec-07_000140 or Ec-11_005170 or Ec-26_003930

3. CTP diphosphohydrolase
   H2O + CTP -> phosphate + CDP + H+  (cytosol)
   Genes: Ec-01_003690 or Ec-06_005470 or Ec-17_000870 or Ec-05_005340 or Ec-03_001180 or Ec-03_004860 or Ec-28_000420 or Ec-02_005730 or Ec-18_004660

4. CDPREDUCT-RXN
   a reduced thioredoxin + CDP -> dCDP + H2O + an oxidized thioredoxin  (cytosol)
   Genes: Ec-21_002920 or Ec-11_002180 or Ec-19_000440 or Ec-11_002170 or Ec-17_003700 or Ec-06_005120 or Ec-06_005570

5. ATP:nucleoside-diphosphate phosphatransferase
   dCDP + ATP -> ADP + dCTP  (cytosol)
   Genes: Ec-22_003280 or Ec-11_004330 or Ec-03_001380 or Ec-04_001140 or Ec-07_000140 or Ec-11_005170 or Ec-26_003930

6. UDPREDUCT-RXN
   UDP + a reduced thioredoxin -> H2O + dUDP + an oxidized thioredoxin  (cytosol)
   Genes: Ec-21_002920 or Ec-06_005120 or Ec-11_002170 or Ec-06_005570 or Ec-19_000440

7. ATP:nucleoside-diphosphate phosphatransferase
   ATP + dUDP -> dUTP + ADP  (cytosol)
   Genes: Ec-22_003280 or Ec-11_004330 or Ec-03_001380 or Ec-04_001140 or Ec-07_000140 or Ec-11_005170 or Ec-26_003930

8. dUTP nucleotidohydrolase
   H2O + dUTP -> H+ + dUMP + diphosphate  (cytosol)